AGORA2 Klebsiella pneumoniae 361 1301: Pentose and glucuronate interconversions
Organism: Klebsiella pneumoniae 361 1301
33 reactions and 67 genes.
Reactions are grouped by the subsystem they have in other AGORA2 strains.

reaction | equation | compartment | EC | gene rule | PMID
2-dehydro-3-deoxy-D-pentonate aldolase | 2-Dehydro-3-deoxy-L-pentonate <=> glycolaldehyde + Pyruvate | cytoplasm | - | WP_002887558.1 or WP_004151527.1 | -
2-Dehydro-3-deoxy-D-fuconate glycolaldehyde | 2-Dehydro-3-deoxy-D-fuconate <=> (R)-lactaldehyde + Pyruvate | cytoplasm | - | WP_002887558.1 or WP_004151527.1 | -
lacaldehyde reductase (R-propane-1,2-diol forming) | proton + (R)-lactaldehyde + Nicotinamide adenine dinucleotide - reduced <=> (R)-propane-1,2-diol + Nicotinamide adenine dinucleotide | cytoplasm | 1.1.1.77 | WP_004151075.1 or WP_002882871.1 or J050_RS11145 | -
Lacaldehyde reductase (R-propane-1,2-diol forming), NADPH | proton + (R)-lactaldehyde + Nicotinamide adenine dinucleotide phosphate - reduced <=> (R)-propane-1,2-diol + Nicotinamide adenine dinucleotide phosphate | cytoplasm | 1.1.1.21 | J050_RS10880 | -
arabinose-5-phosphate isomerase | D-ribulose 5-phosphate(2-) <=> D-Arabinose 5-phosphate | cytoplasm | 5.3.1.13 | J050_RS15740 | -
ATP:D-arabinose 5-phosphotransferase | D-Arabinose + ATP <=> ADP + D-Arabinose 5-phosphate + proton | cytoplasm | - | J050_RS22390 or J050_RS14375 | -
D-arabitol dehydrogenase | D-Arabitol + Nicotinamide adenine dinucleotide <=> proton + Nicotinamide adenine dinucleotide - reduced + D-xylulose | cytoplasm | 1.1.1.11 | WP_002912678.1 or J050_RS00340 or J050_RS00340 or WP_002912678.1 | -
xylose isomerase | aldehydo-D-xylose <=> D-xylulose | cytoplasm | 5.3.1.5 | WP_002891476.1 or J050_RS11790 or WP_002922139.1 or WP_002914200.1 or WP_002923185.1 or J050_RS05405 or J050_RS03925 or WP_002884631.1 | -
L-arabinitol:NADP oxidoreductase | L-arabinitol + Nicotinamide adenine dinucleotide phosphate <=> L-arabinose + proton + Nicotinamide adenine dinucleotide phosphate - reduced | cytoplasm | 1.1.1.21 | - | -
L-arabinose isomerase | L-arabinose <=> L-Ribulose | cytoplasm | 5.3.1.4 | WP_002888357.1 or J050_RS01265 or WP_002903312.1 or J050_RS24705 or J050_RS16535 | -
altronate hydrolase | D-Altronate => 2-Dehydro-3-deoxy-D-gluconate + Water | cytoplasm | 4.2.1.7 | WP_002917898.1 or J050_RS13515 | -
2-dehydro-3-deoxygluconokinase | 2-Dehydro-3-deoxy-D-gluconate + ATP => 2-Dehydro-3-deoxy-D-gluconate 6-phosphate + ADP + proton | cytoplasm | 2.7.1.178, 2.7.1.45 | J050_RS17190 | -
2-deoxy-D-gluconate 3-dehydrogenase | 2-Dehydro-3-deoxy-D-gluconate + Nicotinamide adenine dinucleotide <=> 2,5-Diketo-3-deoxy-D-gluconate + proton + Nicotinamide adenine dinucleotide - reduced | cytoplasm | - | WP_002916003.1 or WP_002901621.1 or J050_RS10630 or J050_RS03270 | -
ATP:D-glucuronate 1-phosphotransferase | ATP + D-glucuronate <=> 1-Phospho-alpha-D-glucuronate + ADP | cytoplasm | - | J050_RS00360 | -
2-dehydro-L-gulonate reductase (NADPH) | 2-Dehydro-L-gulonate + proton + Nicotinamide adenine dinucleotide phosphate - reduced <=> L-Idonate + Nicotinamide adenine dinucleotide phosphate | cytoplasm | - | WP_002908287.1 or WP_002908285.1 | -
2-deoxy-D-gluconate 3-dehydrogenase | 2-Deoxy-D-gluconate + Nicotinamide adenine dinucleotide <=> 3-Dehydro-2-deoxy-D-gluconate + proton + Nicotinamide adenine dinucleotide - reduced | cytoplasm | - | J050_RS03270 or WP_002901621.1 or WP_002916003.1 or J050_RS10630 | -
D ribose aldose ketose isomerase | D-ribose <=> D-ribulose | cytoplasm | - | J050_RS03370 | -
ribitol dehydrogenase | Nicotinamide adenine dinucleotide + D-ribitol <=> proton + Nicotinamide adenine dinucleotide - reduced + D-ribulose | cytoplasm | 1.1.1.56 | J050_RS00355 or J050_RS00355 | -
L-Galactono-1,4-lactone:oxygen 3-oxidoreductase | L-Galactono-1,4-lactone + O2 <=> L-ascorbate + Hydrogen peroxide + proton | cytoplasm | - | WP_002883453.1 | -
D-Galactono-1,4-lactone hydroxyacylhydrolase | gamma-D-Galactonolactone + Water <=> D-Galactonate + proton | cytoplasm | - | WP_002889433.1 or WP_002910438.1 | -
ATP:D-galacturonate 1-phosphotransferase | ATP + D-Galacturonate <=> ADP + D-Galacturonate 1-phosphate | cytoplasm | - | WP_002912442.1 | -
glucuronate isomerase (D-glucuronate) | D-glucuronate <=> D-Fructuronate | cytoplasm | 5.3.1.12 | WP_002917899.1 or J050_RS13510 | -
Mannonate oxidoreductase | D-Mannonate + Nicotinamide adenine dinucleotide <=> D-Fructuronate + proton + Nicotinamide adenine dinucleotide - reduced | cytoplasm | 1.1.1.57 | J050_RS16985 or WP_002903726.1 or WP_004151120.1 | -
glucuronate isomerase (D-galacturonate) | D-Galacturonate <=> D-Tagaturonate | cytoplasm | 5.3.1.12 | J050_RS13510 or WP_002917899.1 | -
tagaturonate reductase | D-Altronate + Nicotinamide adenine dinucleotide <=> proton + Nicotinamide adenine dinucleotide - reduced + D-Tagaturonate | cytoplasm | 1.1.1.58 | WP_002904602.1 or WP_002887601.1 or J050_RS08540 or J050_RS22430 | -
3-keto-L-gulonate 6-phosphate decarboxylase | 3-keto-L-gulonate-6-phosphate + proton => Carbon dioxide + L-Xylulose 5-phosphate | cytoplasm | 4.1.1.85 | J050_RS04720 | -
L-ribulose-5-phosphate 3-epimerase | L-Ribulose 5-phosphate <=> L-Xylulose 5-phosphate | cytoplasm | - | J050_RS04715 or WP_002914015.1 or J050_RS22865 | -
D-mannonate hydrolyase | D-Mannonate => 2-Dehydro-3-deoxy-D-gluconate + Water | cytoplasm | 4.2.1.8 | WP_002918448.1 or J050_RS00650 or WP_002912952.1 or J050_RS15675 or J050_RS08905 | -
ATP:D-ribulose-5-phosphate 1-phosphotransferase | ATP + D-ribulose 5-phosphate(2-) <=> ADP + proton + D-Ribulose 1,5-bisphosphate | cytoplasm | 2.7.1.19 | WP_002920153.1 or J050_RS11945 | -
L-ribulose-phosphate 4-epimerase | L-Ribulose 5-phosphate <=> D-xylulose 5-phosphate(2-) | cytoplasm | 5.1.3.4 | WP_002885687.1 or WP_002888353.1 or J050_RS01260 | -
Rhamnulokinase | ATP + L-xylulose <=> ADP + proton + L-Xylulose 1-phosphate | cytoplasm | 2.7.1.5 | J050_RS13210 or WP_002882885.1 | -
UDP-glucose 4,6-hydro-lyase (UDP-4-dehydro-6-deoxy-D-glucose-forming) | UDPglucose <=> Water + UDP-4-dehydro-6-deoxy-D-glucose | cytoplasm | - | J050_RS15675 or WP_002918448.1 or J050_RS00650 or WP_002912952.1 | -
UDPglucoseNAD+ oxidoreductase | Water + 2 Nicotinamide adenine dinucleotide + UDPglucose <=> 3 proton + 2 Nicotinamide adenine dinucleotide - reduced + UDP-D-glucuronate | cytoplasm | 1.1.1.22 | J050_RS00115 or WP_004175261.1 | -

Genes: WP_002887558.1, WP_004151527.1, J050_RS15740, WP_002912678.1, J050_RS00340, WP_002917898.1, J050_RS13515, J050_RS22390, J050_RS14375, WP_002888357.1, J050_RS01265, WP_002903312.1, J050_RS24705, J050_RS16535, J050_RS17190, WP_002916003.1, WP_002901621.1, J050_RS10630, J050_RS03270, J050_RS00360, WP_002908287.1, WP_002908285.1, J050_RS03370, WP_002883453.1, WP_002889433.1, WP_002910438.1, WP_002912442.1, WP_002917899.1, J050_RS13510, J050_RS04720, WP_004151075.1, WP_002882871.1, J050_RS11145, J050_RS10880, J050_RS16985, WP_002903726.1, WP_004151120.1, WP_002918448.1, J050_RS00650, WP_002912952.1, J050_RS15675, J050_RS08905, WP_002920153.1, J050_RS11945, J050_RS04715, WP_002914015.1, J050_RS22865, WP_002885687.1, WP_002888353.1, J050_RS01260, J050_RS00355, J050_RS13210, WP_002882885.1, WP_002904602.1, WP_002887601.1, J050_RS08540, J050_RS22430, J050_RS00115, WP_004175261.1, WP_002891476.1, J050_RS11790, WP_002922139.1, WP_002914200.1, WP_002923185.1, J050_RS05405, J050_RS03925, WP_002884631.1